# Phosphatidylcholine Biosynthesis PC(20:5(5Z,8Z,11Z,14Z,17Z)/20:2(11Z,14Z)) (SMP0014780, PW015651)

Organism: Homo sapiens
Category: Metabolite Pathway / Metabolic

## Description
Phosphatidylcholines (PC) are a class of phospholipids that incorporate a phosphocholine headgroup into a diacylglycerol backbone. They are the most abundant phospholipid in eukaryotic cell membranes and has both structural and signalling roles. In eukaryotes, there exist two phosphatidylcholine biosynthesis pathways: the Kennedy pathway and the methylation pathway. The Kennedy pathway begins with the direct phosphorylation of free choline into phosphocholine followed by conversion into CDP-choline and subsequently phosphatidylcholine. It is the major synthesis route in animals. The methylation pathway involves the 3 successive methylations of phosphatidylethanolamine to form phosphatidylcholine. The first reaction of the Kennedy pathway involves the cytosol-localized enzyme choline/ethanolamine kinase catalyzing the conversion of choline into phosphocholine. Second, choline-phosphate cytidylyltransferase, localized to the endoplasmic reticulum membrane, catalyzes the conversion of phosphocholine to CDP-choline. Last, choline/ethanolaminephosphotransferase catalyzes phosphatidylcholine biosynthesis from CDP-choline. It requires either magnesium or manganese ions as cofactors. A parallel Kennedy pathway forms phosphatidylethanolamine from ethanolamine - the only difference being a different enzyme, ethanolamine-phosphate cytidylyltransferase, catalyzing the second step. Phosphatidylethanolamine is also synthesized from phosphatidylserine in the mitochondrial membrane by phosphatidylserine decarboxylase. Phosphatidylethanolamine funnels into the methylation pathway in which phosphatidylethanolamine N-methyltransferase (PEMT) then catalyzes three sequential N-methylation steps to convert phosphatidylethanolamine to phosphatidylcholine. PEMT uses S-adenosyl-L-methionine as a methyl donor.

## Proteins
Phosphatidylethanolamine N-methyltransferase (PEMT, Q9UBM1); Phosphatidylserine decarboxylase proenzyme (PISD, Q9UG56); Ethanolamine-phosphate cytidylyltransferase (PCYT2, Q99447); Choline/ethanolaminephosphotransferase 1 (CEPT1, Q9Y6K0); Choline kinase alpha (CHKA, P35790); Choline-phosphate cytidylyltransferase A (PCYT1A, P49585)

## Metabolites
Adenosine diphosphate; Adenosine triphosphate; CDP-Choline; CDP-Ethanolamine; Carbon dioxide; Choline; Cytidine monophosphate; Cytidine triphosphate; DG(20:5(5Z,8Z,11Z,14Z,17Z)/20:2(11Z,14Z)/0:0); Ethanolamine; Hydrogen Ion; O-Phosphoethanolamine; PC(20:5(5Z,8Z,11Z,14Z,17Z)/20:2(11Z,14Z)); PE(20:5(5Z,8Z,11Z,14Z,17Z)/20:2(11Z,14Z)); PE-NMe(20:5(5Z,8Z,11Z,14Z,17Z)/20:2(11Z,14Z)); PE-NMe2(20:5(5Z,8Z,11Z,14Z,17Z)/20:2(11Z,14Z)); PS(20:5(5Z,8Z,11Z,14Z,17Z)/20:2(11Z,14Z)); Phosphorylcholine; Pyrophosphate; S-Adenosylhomocysteine; S-Adenosylmethionine

## Reactions and transport
1. Ethanolamine + Adenosine triphosphate => Adenosine diphosphate + Hydrogen Ion + O-Phosphoethanolamine; enzyme: Choline kinase alpha (CHKA); EC 2.7.1.82
2. Cytidine triphosphate + O-Phosphoethanolamine => CDP-Ethanolamine + Pyrophosphate; enzyme: Ethanolamine-phosphate cytidylyltransferase (PCYT2); EC 2.7.7.14
3. CDP-Ethanolamine + DG(20:5(5Z,8Z,11Z,14Z,17Z)/20:2(11Z,14Z)/0:0) => Cytidine monophosphate + PE(20:5(5Z,8Z,11Z,14Z,17Z)/20:2(11Z,14Z)); enzyme: Choline/ethanolaminephosphotransferase 1 (CEPT1)
4. PE(20:5(5Z,8Z,11Z,14Z,17Z)/20:2(11Z,14Z)) + S-Adenosylmethionine => PE-NMe(20:5(5Z,8Z,11Z,14Z,17Z)/20:2(11Z,14Z)) + S-Adenosylhomocysteine; enzyme: Phosphatidylethanolamine N-methyltransferase (PEMT)
5. PE-NMe(20:5(5Z,8Z,11Z,14Z,17Z)/20:2(11Z,14Z)) + S-Adenosylmethionine => S-Adenosylhomocysteine + PE-NMe2(20:5(5Z,8Z,11Z,14Z,17Z)/20:2(11Z,14Z)); enzyme: Phosphatidylethanolamine N-methyltransferase (PEMT); EC 2.1.1.71
6. PE-NMe2(20:5(5Z,8Z,11Z,14Z,17Z)/20:2(11Z,14Z)) + S-Adenosylmethionine => PC(20:5(5Z,8Z,11Z,14Z,17Z)/20:2(11Z,14Z)) + S-Adenosylhomocysteine; enzyme: Phosphatidylethanolamine N-methyltransferase (PEMT); EC 2.1.1.71
7. Choline + Adenosine triphosphate => Adenosine diphosphate + Phosphorylcholine; enzyme: Choline kinase alpha (CHKA)
8. Cytidine triphosphate + Phosphorylcholine => CDP-Choline + Pyrophosphate; enzyme: Choline-phosphate cytidylyltransferase A (PCYT1A); EC 2.7.7.15
9. CDP-Choline + DG(20:5(5Z,8Z,11Z,14Z,17Z)/20:2(11Z,14Z)/0:0) => Cytidine monophosphate + PC(20:5(5Z,8Z,11Z,14Z,17Z)/20:2(11Z,14Z)) + Hydrogen Ion; enzyme: Choline/ethanolaminephosphotransferase 1 (CEPT1)
10. PS(20:5(5Z,8Z,11Z,14Z,17Z)/20:2(11Z,14Z)) => PE(20:5(5Z,8Z,11Z,14Z,17Z)/20:2(11Z,14Z)) + Carbon dioxide; enzyme: Phosphatidylserine decarboxylase proenzyme (PISD)

## References
PMID 19915674, PMID 22791820, PMID 10893425, PMID 24387990, PMID 24387991, PMID 7918629, PMID 9083101, PMID 14702039